One subsystem of ecHuman-basic (HanhanXioyoge/ECOMAP), a genome-scale metabolic model of Homo sapiens: 5878 reactions and 651 genes (part 9 of 26).
The model file names no subsystems; reactions are grouped by the subsystem or pathway that their identifiers have in BiGG, VMH, KEGG or MetaCyc, so a group may be only a fragment of its pathway.

- H2O [cytosol] + thiamin-P [extracellular] -> H2O [extracellular] + thiamin-P [cytosol]. Thiamine Monophosphate Transport in via Anion Antiport, encoded by SLC19A1.
- thiamin-P [extracellular] <-> thiamin-P [cytosol]. Thiamine Monophosphate Transport (Passive - Red Blood Cell), no gene assigned.
- thiamin-P [cytosol] + thiamin-PP [mitochondria] -> thiamin-P [mitochondria] + thiamin-PP [cytosol]. Antiport of thiamine-diphosphate and thiamine-phosphate, encoded by SLC25A19.
- thiamin-P [mitochondria] + thiamin-PP [cytosol] -> thiamin-P [cytosol] + thiamin-PP [mitochondria]. Antiport of thiamine-diphosphate and thiamine-phosphate (reversible), encoded by SLC25A19.
- dATP [mitochondria] + thiamin-P [cytosol] -> dATP [cytosol] + thiamin-P [mitochondria]. Antiport of thiamine-phosphate and dATP (reversible), encoded by SLC25A19.
- ATP [mitochondria] + dATP [cytosol] -> ATP [cytosol] + dATP [mitochondria]. MAR06338, encoded by SLC25A19.
- dATP [mitochondria] + thiamin-PP [cytosol] -> dATP [cytosol] + thiamin-PP [mitochondria]. Antiport of thiamine-diphosphate and dATP (reversible), encoded by SLC25A19.
- ADP [mitochondria] + dATP [cytosol] -> ADP [cytosol] + dATP [mitochondria]. MAR06341, encoded by SLC25A19.
- dATP [cytosol] -> dATP [mitochondria]. Transport of dATP into Mitochondria, no gene assigned.
- dATP [cytosol] + dCDP [mitochondria] -> dATP [mitochondria] + dCDP [cytosol]. MAR07830, encoded by SLC25A19.
- dADP [mitochondria] + dCDP [cytosol] -> dADP [cytosol] + dCDP [mitochondria]. MAR07804, encoded by SLC25A19.
- ATP [mitochondria] + dADP [cytosol] -> ATP [cytosol] + dADP [mitochondria]. MAR06332, encoded by SLC25A19.
- dADP [mitochondria] + dGDP [cytosol] -> dADP [cytosol] + dGDP [mitochondria]. MAR07806, encoded by SLC25A19.
- ADP [mitochondria] + dADP [cytosol] -> ADP [cytosol] + dADP [mitochondria]. MAR06335, encoded by SLC25A19.
- dADP [mitochondria] + dUDP [cytosol] -> dADP [cytosol] + dUDP [mitochondria]. (reversible), encoded by SLC25A19.
- dADP [cytosol] + dCDP [mitochondria] -> dADP [mitochondria] + dCDP [cytosol]. (reversible), encoded by SLC25A19.
- dADP [mitochondria] + dTDP [cytosol] -> dADP [cytosol] + dTDP [mitochondria]. (reversible), encoded by SLC25A19.
- dADP [cytosol] + dGDP [mitochondria] -> dADP [mitochondria] + dGDP [cytosol]. (reversible), encoded by SLC25A19.
- dADP [mitochondria] + dUTP [cytosol] -> dADP [cytosol] + dUTP [mitochondria]. MAR07831, encoded by SLC25A19.
- dADP [cytosol] + dUDP [mitochondria] -> dADP [mitochondria] + dUDP [cytosol]. MAR07812, encoded by SLC25A19.
- dADP [mitochondria] + dTTP [cytosol] -> dADP [cytosol] + dTTP [mitochondria]. MAR07838, encoded by SLC25A19.
- dADP [cytosol] + dTDP [mitochondria] -> dADP [mitochondria] + dTDP [cytosol]. MAR07820, encoded by SLC25A19.
- dADP [mitochondria] + dCTP [cytosol] -> dADP [cytosol] + dCTP [mitochondria]. MAR07844, encoded by SLC25A19.
- CTP [cytosol] + dCTP [mitochondria] -> CTP [mitochondria] + dCTP [cytosol]. MAR20134, encoded by SLC25A36.
- CDP [cytosol] + CTP [mitochondria] -> CDP [mitochondria] + CTP [cytosol]. MAR20132 (reversible), encoded by SLC25A36.
- CDP [mitochondria] + CTP [cytosol] -> CDP [cytosol] + CTP [mitochondria]. MAR20132, encoded by SLC25A36.
- CDP [cytosol] + UTP [mitochondria] -> CDP [mitochondria] + UTP [cytosol]. MAR20152, encoded by SLC25A33.
- CDP [mitochondria] + UTP [cytosol] -> CDP [cytosol] + UTP [mitochondria]. MAR20152 (reversible), encoded by SLC25A33.
- CTP [cytosol] + UTP [mitochondria] -> CTP [mitochondria] + UTP [cytosol]. MAR20146, encoded by SLC25A36 or SLC25A33.
- CMP [cytosol] + CTP [mitochondria] -> CMP [mitochondria] + CTP [cytosol]. MAR20133 (reversible), encoded by SLC25A36.
- CTP [cytosol] <-> CTP [nucleus]. MAR05423, no gene assigned.
- CTP [cytosol] -> CTP [extracellular]. MAR07787, no gene assigned.
- CMP [mitochondria] + CTP [cytosol] -> CMP [cytosol] + CTP [mitochondria]. MAR20133, encoded by SLC25A36.
- CTP [mitochondria] + dCTP [cytosol] -> CTP [cytosol] + dCTP [mitochondria]. MAR20134 (reversible), encoded by SLC25A36.
- CTP [cytosol] + dCDP [mitochondria] -> CTP [mitochondria] + dCDP [cytosol]. MAR20135, encoded by SLC25A36.
- CTP [mitochondria] + dCDP [cytosol] -> CTP [cytosol] + dCDP [mitochondria]. MAR20135 (reversible), encoded by SLC25A36.
- CTP [cytosol] + dCMP [mitochondria] -> CTP [mitochondria] + dCMP [cytosol]. MAR20136, encoded by SLC25A36.
- CTP [mitochondria] + dCMP [cytosol] -> CTP [cytosol] + dCMP [mitochondria]. MAR20136 (reversible), encoded by SLC25A36.
- CTP [cytosol] + GTP [mitochondria] -> CTP [mitochondria] + GTP [cytosol]. MAR20137, encoded by SLC25A36.
- CTP [mitochondria] + GTP [cytosol] -> CTP [cytosol] + GTP [mitochondria]. MAR20137 (reversible), encoded by SLC25A36.
- CTP [cytosol] + GDP [mitochondria] -> CTP [mitochondria] + GDP [cytosol]. MAR20138, encoded by SLC25A36.
- CTP [mitochondria] + GDP [cytosol] -> CTP [cytosol] + GDP [mitochondria]. MAR20138 (reversible), encoded by SLC25A36.
- CTP [cytosol] + GMP [mitochondria] -> CTP [mitochondria] + GMP [cytosol]. MAR20139, encoded by SLC25A36.
- CTP [mitochondria] + GMP [cytosol] -> CTP [cytosol] + GMP [mitochondria]. MAR20139 (reversible), encoded by SLC25A36.
- CTP [cytosol] + dGTP [mitochondria] -> CTP [mitochondria] + dGTP [cytosol]. MAR20140, encoded by SLC25A36.
- CTP [mitochondria] + dGTP [cytosol] -> CTP [cytosol] + dGTP [mitochondria]. MAR20140 (reversible), encoded by SLC25A36.
- CTP [cytosol] + dGDP [mitochondria] -> CTP [mitochondria] + dGDP [cytosol]. MAR20141, encoded by SLC25A36.
- CTP [mitochondria] + dGDP [cytosol] -> CTP [cytosol] + dGDP [mitochondria]. MAR20141 (reversible), encoded by SLC25A36.
- CTP [cytosol] + dGMP [mitochondria] -> CTP [mitochondria] + dGMP [cytosol]. MAR20142, encoded by SLC25A36.
- CTP [mitochondria] + dGMP [cytosol] -> CTP [cytosol] + dGMP [mitochondria]. MAR20142 (reversible), encoded by SLC25A36.
- CTP [cytosol] + ITP [mitochondria] -> CTP [mitochondria] + ITP [cytosol]. MAR20143, encoded by SLC25A36.
- CTP [mitochondria] + ITP [cytosol] -> CTP [cytosol] + ITP [mitochondria]. MAR20143 (reversible), encoded by SLC25A36.
- CTP [cytosol] + IDP [mitochondria] -> CTP [mitochondria] + IDP [cytosol]. MAR20144, encoded by SLC25A36.
- CTP [mitochondria] + IDP [cytosol] -> CTP [cytosol] + IDP [mitochondria]. MAR20144 (reversible), encoded by SLC25A36.
- CTP [cytosol] + IMP [mitochondria] -> CTP [mitochondria] + IMP [cytosol]. MAR20145, encoded by SLC25A36.
- CTP [mitochondria] + IMP [cytosol] -> CTP [cytosol] + IMP [mitochondria]. MAR20145 (reversible), encoded by SLC25A36.
- CTP [cytosol] + UDP [mitochondria] -> CTP [mitochondria] + UDP [cytosol]. MAR20147, encoded by SLC25A36.
- CTP [mitochondria] + UTP [cytosol] -> CTP [cytosol] + UTP [mitochondria]. MAR20146 (reversible), encoded by SLC25A36 or SLC25A33.
- CTP [cytosol] + UMP [mitochondria] -> CTP [mitochondria] + UMP [cytosol]. MAR20148, encoded by SLC25A36.
- CTP [mitochondria] + UDP [cytosol] -> CTP [cytosol] + UDP [mitochondria]. MAR20147 (reversible), encoded by SLC25A36.
- CTP [cytosol] + dUTP [mitochondria] -> CTP [mitochondria] + dUTP [cytosol]. MAR20149, encoded by SLC25A36.
- CTP [mitochondria] + UMP [cytosol] -> CTP [cytosol] + UMP [mitochondria]. MAR20148 (reversible), encoded by SLC25A36.
- CTP [cytosol] + dUDP [mitochondria] -> CTP [mitochondria] + dUDP [cytosol]. MAR20150, encoded by SLC25A36.
- CTP [mitochondria] + dUTP [cytosol] -> CTP [cytosol] + dUTP [mitochondria]. MAR20149 (reversible), encoded by SLC25A36.
- CTP [cytosol] + dUMP [mitochondria] -> CTP [mitochondria] + dUMP [cytosol]. MAR20151, encoded by SLC25A36.
- CTP [mitochondria] + dUDP [cytosol] -> CTP [cytosol] + dUDP [mitochondria]. MAR20150 (reversible), encoded by SLC25A36.
- CTP [cytosol] <-> CTP [mitochondria]. MAR20164, encoded by SLC25A36 or SLC25A33.
- CTP [mitochondria] + dUMP [cytosol] -> CTP [cytosol] + dUMP [mitochondria]. MAR20151 (reversible), encoded by SLC25A36.
- dUMP [mitochondria] -> dUMP [cytosol]. MAR04850, no gene assigned.
- dUMP [cytosol] <-> dUMP [nucleus]. MAR07859, no gene assigned.
- dTDP [cytosol] + dUDP [mitochondria] -> dTDP [mitochondria] + dUDP [cytosol]. MAR07808, encoded by SLC25A19.
- dTDP [mitochondria] + dUDP [cytosol] -> dTDP [cytosol] + dUDP [mitochondria]. (reversible), encoded by SLC25A19.
- ATP [mitochondria] + dTDP [cytosol] -> ATP [cytosol] + dTDP [mitochondria]. MAR07815, encoded by SLC25A19.
- dGDP [cytosol] + dTDP [mitochondria] -> dGDP [mitochondria] + dTDP [cytosol]. MAR07818, encoded by SLC25A19.
- dGDP [mitochondria] + dUDP [cytosol] -> dGDP [cytosol] + dUDP [mitochondria]. (reversible), encoded by SLC25A19.
- ATP [mitochondria] + dGDP [cytosol] -> ATP [cytosol] + dGDP [mitochondria]. MAR06333, encoded by SLC25A19.
- dGDP [mitochondria] + dTDP [cytosol] -> dGDP [cytosol] + dTDP [mitochondria]. (reversible), encoded by SLC25A19.
- ADP [mitochondria] + dGDP [cytosol] -> ADP [cytosol] + dGDP [mitochondria]. MAR06336, encoded by SLC25A19.
- dCDP [cytosol] + dGDP [mitochondria] -> dCDP [mitochondria] + dGDP [cytosol]. (reversible), encoded by SLC25A19.
- dCDP [mitochondria] + dUDP [cytosol] -> dCDP [cytosol] + dUDP [mitochondria]. (reversible), encoded by SLC25A19.
- dCDP [cytosol] + dUDP [mitochondria] -> dCDP [mitochondria] + dUDP [cytosol]. MAR07814, encoded by SLC25A19.
- dCDP [mitochondria] + dTDP [cytosol] -> dCDP [cytosol] + dTDP [mitochondria]. (reversible), encoded by SLC25A19.
- dCDP [cytosol] + dTDP [mitochondria] -> dCDP [mitochondria] + dTDP [cytosol]. MAR07822, encoded by SLC25A19.
- dCDP [mitochondria] + dGDP [cytosol] -> dCDP [cytosol] + dGDP [mitochondria]. MAR07824, encoded by SLC25A19.
- ADP [mitochondria] + dCDP [cytosol] -> ADP [cytosol] + dCDP [mitochondria]. MAR07825, encoded by SLC25A19.
- dCDP [mitochondria] + dUTP [cytosol] -> dCDP [cytosol] + dUTP [mitochondria]. MAR07832, encoded by SLC25A19.
- ATP [mitochondria] + dCDP [cytosol] -> ATP [cytosol] + dCDP [mitochondria]. MAR07826, encoded by SLC25A19.
- dCDP [mitochondria] + dTTP [cytosol] -> dCDP [cytosol] + dTTP [mitochondria]. MAR07840, encoded by SLC25A19.
- dCDP [cytosol] + UTP [mitochondria] -> dCDP [mitochondria] + UTP [cytosol]. MAR20154, encoded by SLC25A33.
- dCDP [mitochondria] + dCTP [cytosol] -> dCDP [cytosol] + dCTP [mitochondria]. MAR07841, encoded by SLC25A19.
- dCTP [mitochondria] + UTP [cytosol] -> dCTP [cytosol] + UTP [mitochondria]. MAR20153 (reversible), encoded by SLC25A33.
- dCTP [cytosol] + dUDP [mitochondria] -> dCTP [mitochondria] + dUDP [cytosol]. MAR07842, encoded by SLC25A19.
- ATP [mitochondria] + dUDP [cytosol] -> ATP [cytosol] + dUDP [mitochondria]. MAR06334, encoded by SLC25A19.
- dGDP [cytosol] + dUDP [mitochondria] -> dGDP [mitochondria] + dUDP [cytosol]. MAR07810, encoded by SLC25A19.
- dGDP [mitochondria] + dUTP [cytosol] -> dGDP [cytosol] + dUTP [mitochondria]. MAR07829, encoded by SLC25A19.
- dGDP [cytosol] + UTP [mitochondria] -> dGDP [mitochondria] + UTP [cytosol]. MAR20158, encoded by SLC25A33.
- dGDP [mitochondria] + dTTP [cytosol] -> dGDP [cytosol] + dTTP [mitochondria]. MAR07837, encoded by SLC25A19.
- dTTP [cytosol] <-> dTTP [mitochondria]. Transport of dTTP into Mitochondria, encoded by SLC25A33.
- dTTP [mitochondria] + UTP [cytosol] -> dTTP [cytosol] + UTP [mitochondria]. MAR20160 (reversible), encoded by SLC25A33.
- ATP [mitochondria] + dTTP [cytosol] -> ATP [cytosol] + dTTP [mitochondria]. MAR07833, encoded by SLC25A19.
- ADP [mitochondria] + dTTP [cytosol] -> ADP [cytosol] + dTTP [mitochondria]. MAR07834, encoded by SLC25A19.
- dTTP [cytosol] + dUDP [mitochondria] -> dTTP [mitochondria] + dUDP [cytosol]. MAR07835, encoded by SLC25A19.
- ADP [mitochondria] + dUDP [cytosol] -> ADP [cytosol] + dUDP [mitochondria]. MAR06337, encoded by SLC25A19.
- dUDP [mitochondria] + dUTP [cytosol] -> dUDP [cytosol] + dUTP [mitochondria]. MAR07828, encoded by SLC25A19.
- dUDP [cytosol] <-> dUDP [nucleus]. MAR07858, no gene assigned.
- dUTP [mitochondria] + UTP [cytosol] -> dUTP [cytosol] + UTP [mitochondria]. MAR20163 (reversible), encoded by SLC25A33.
- ATP [mitochondria] + dUTP [cytosol] -> ATP [cytosol] + dUTP [mitochondria]. MAR06340, encoded by SLC25A19.
- ADP [mitochondria] + dUTP [cytosol] -> ADP [cytosol] + dUTP [mitochondria]. MAR06343, encoded by SLC25A19.
- dTDP [mitochondria] + dUTP [cytosol] -> dTDP [cytosol] + dUTP [mitochondria]. MAR07827, encoded by SLC25A19.
- ADP [mitochondria] + dTDP [cytosol] -> ADP [cytosol] + dTDP [mitochondria]. MAR07816, encoded by SLC25A19.
- dTDP [mitochondria] + dTTP [cytosol] -> dTDP [cytosol] + dTTP [mitochondria]. MAR07836, encoded by SLC25A19.
- dTDP [cytosol] <-> dTDP [nucleus]. MAR07856, no gene assigned.
- dTDP [cytosol] + UTP [mitochondria] -> dTDP [mitochondria] + UTP [cytosol]. MAR20161, encoded by SLC25A33.
- dATP [cytosol] + dTDP [mitochondria] -> dATP [mitochondria] + dTDP [cytosol]. MAR07848, encoded by SLC25A19.
- dGTP [cytosol] + dTDP [mitochondria] -> dGTP [mitochondria] + dTDP [cytosol]. MAR07850, encoded by SLC25A19.
- dGTP [mitochondria] + UTP [cytosol] -> dGTP [cytosol] + UTP [mitochondria]. MAR20157 (reversible), encoded by SLC25A33.
- ATP [mitochondria] + dGTP [cytosol] -> ATP [cytosol] + dGTP [mitochondria]. MAR06339, encoded by SLC25A19.
- ADP [mitochondria] + dGTP [cytosol] -> ADP [cytosol] + dGTP [mitochondria]. MAR06342, encoded by SLC25A19.
- dADP [mitochondria] + dGTP [cytosol] -> dADP [cytosol] + dGTP [mitochondria]. MAR07847, encoded by SLC25A19.
- dGTP [cytosol] + dUDP [mitochondria] -> dGTP [mitochondria] + dUDP [cytosol]. MAR07849, encoded by SLC25A19.
- dGDP [mitochondria] + dGTP [cytosol] -> dGDP [cytosol] + dGTP [mitochondria]. MAR07851, encoded by SLC25A19.
- dCDP [mitochondria] + dGTP [cytosol] -> dCDP [cytosol] + dGTP [mitochondria]. MAR07852, encoded by SLC25A19.
- dGTP [cytosol] <-> dGTP [nucleus]. MAR07862, no gene assigned.
- dGTP [cytosol] + UTP [mitochondria] -> dGTP [mitochondria] + UTP [cytosol]. MAR20157, encoded by SLC25A33.
- UTP [cytosol] <-> UTP [extracellular]. MAR04947, no gene assigned.
- UTP [cytosol] <-> UTP [nucleus]. MAR07796, encoded by (NUP160 and NUP133 and NUP37 and NUP98 and NUP107 and NUP43 and NUP85) or NUP50 or NUP188 or NUP93 or NUP88 or NUP155 or NUP153 or NUP214 or NUP210 or NUP42 or NUP54 or NUP58 or NUP210L or RANBP2 or NUP205 or NUP35 or NUP62CL or NUP62.
- dCDP [mitochondria] + UTP [cytosol] -> dCDP [cytosol] + UTP [mitochondria]. MAR20154 (reversible), encoded by SLC25A33.
- dCTP [cytosol] + UTP [mitochondria] -> dCTP [mitochondria] + UTP [cytosol]. MAR20153, encoded by SLC25A33.
- GTP [mitochondria] + UTP [cytosol] -> GTP [cytosol] + UTP [mitochondria]. MAR20155 (reversible), encoded by SLC25A33.
- GTP [cytosol] + UTP [mitochondria] -> GTP [mitochondria] + UTP [cytosol]. MAR20155, encoded by SLC25A33.
- GDP [mitochondria] + UTP [cytosol] -> GDP [cytosol] + UTP [mitochondria]. MAR20156 (reversible), encoded by SLC25A33.
- GDP [cytosol] + UTP [mitochondria] -> GDP [mitochondria] + UTP [cytosol]. MAR20156, encoded by SLC25A33.
- dGDP [mitochondria] + UTP [cytosol] -> dGDP [cytosol] + UTP [mitochondria]. MAR20158 (reversible), encoded by SLC25A33.
- ITP [cytosol] + UTP [mitochondria] -> ITP [mitochondria] + UTP [cytosol]. MAR20159, encoded by SLC25A33.
- ITP [cytosol] <-> ITP [mitochondria]. MAR07897, no gene assigned.
- ITP [mitochondria] + UTP [cytosol] -> ITP [cytosol] + UTP [mitochondria]. MAR20159 (reversible), encoded by SLC25A33.
- ITP [cytosol] <-> ITP [nucleus]. MAR07795, no gene assigned.
- ITP [cytosol] <-> ITP [extracellular]. MAR07898, no gene assigned.
- dTTP [cytosol] + UTP [mitochondria] -> dTTP [mitochondria] + UTP [cytosol]. MAR20160, encoded by SLC25A33.
- dTDP [mitochondria] + UTP [cytosol] -> dTDP [cytosol] + UTP [mitochondria]. MAR20161 (reversible), encoded by SLC25A33.
- UDP [cytosol] + UTP [mitochondria] -> UDP [mitochondria] + UTP [cytosol]. MAR20162, encoded by SLC25A33.
- UDP [mitochondria] + UTP [cytosol] -> UDP [cytosol] + UTP [mitochondria]. MAR20162 (reversible), encoded by SLC25A33.
- dUTP [cytosol] + UTP [mitochondria] -> dUTP [mitochondria] + UTP [cytosol]. MAR20163, encoded by SLC25A33.
- UTP [cytosol] <-> UTP [mitochondria]. MAR20166, encoded by SLC25A36 or SLC25A33.
- dATP [cytosol] + dUDP [mitochondria] -> dATP [mitochondria] + dUDP [cytosol]. MAR07839, encoded by SLC25A19.
- dTTP [cytosol] <-> dTTP [nucleus]. MAR07857, no gene assigned.
- dCTP [cytosol] + dGDP [mitochondria] -> dCTP [mitochondria] + dGDP [cytosol]. MAR07843, encoded by SLC25A19.
- dATP [cytosol] + dGDP [mitochondria] -> dATP [mitochondria] + dGDP [cytosol]. MAR07853, encoded by SLC25A19.
- ADP [mitochondria] + dCTP [cytosol] -> ADP [cytosol] + dCTP [mitochondria]. MAR07845, encoded by SLC25A19.
- ATP [mitochondria] + dCTP [cytosol] -> ATP [cytosol] + dCTP [mitochondria]. MAR07846, encoded by SLC25A19.
- dCTP [cytosol] <-> dCTP [nucleus]. MAR07860, no gene assigned.
- UMP [cytosol] -> UMP [Golgi apparatus]. MAR00917, no gene assigned.
- UDP-galactose [cytosol] + UMP [Golgi apparatus] -> UDP-galactose [Golgi apparatus] + UMP [cytosol]. MAR00918, encoded by SLC35A3 or SLC35D2 or SLC35B4.
- UDP-galactose [Golgi apparatus] + UMP [cytosol] -> UDP-galactose [cytosol] + UMP [Golgi apparatus]. (reversible), encoded by SLC35A3 or SLC35D2 or SLC35B4.
- UDP-galactose [cytosol] + UMP [endoplasmic reticulum] -> UDP-galactose [endoplasmic reticulum] + UMP [cytosol]. MAR06385, encoded by SLC35A2.
- UDP-xylose [Golgi apparatus] + UMP [cytosol] -> UDP-xylose [cytosol] + UMP [Golgi apparatus]. (reversible), encoded by SLC35B4.
- UDP-xylose [cytosol] + UMP [Golgi apparatus] -> UDP-xylose [Golgi apparatus] + UMP [cytosol]. MAR04125, encoded by SLC35B4.
- UDP-xylose [endoplasmic reticulum] + UMP [cytosol] -> UDP-xylose [cytosol] + UMP [endoplasmic reticulum]. MAR04126, no gene assigned.
- UDP-glucose [cytosol] + UMP [endoplasmic reticulum] -> UDP-glucose [endoplasmic reticulum] + UMP [cytosol]. MAR04879, no gene assigned.
- UDP-glucose [cytosol] <-> UDP-glucose [endoplasmic reticulum]. MAR04878, no gene assigned.
- UDP-glucose [endoplasmic reticulum] + UMP [cytosol] -> UDP-glucose [cytosol] + UMP [endoplasmic reticulum]. (reversible), no gene assigned.
- UDP-glucose [cytosol] + UMP [Golgi apparatus] -> UDP-glucose [Golgi apparatus] + UMP [cytosol]. MAR08857, encoded by SLC35A3 or SLC35D2 or SLC35B4.
- UDP-glucose [Golgi apparatus] + UMP [cytosol] -> UDP-glucose [cytosol] + UMP [Golgi apparatus]. (reversible), encoded by SLC35A3 or SLC35D2 or SLC35B4.
- UDP-glucuronate [cytosol] + UMP [Golgi apparatus] -> UDP-glucuronate [Golgi apparatus] + UMP [cytosol]. MAR07204, no gene assigned.
- UDP-glucuronate [Golgi apparatus] + UMP [cytosol] -> UDP-glucuronate [cytosol] + UMP [Golgi apparatus]. (reversible), no gene assigned.
- UDP-glucuronate [cytosol] <-> UDP-glucuronate [endoplasmic reticulum]. MAR04123, no gene assigned.
- UDP-glucuronate [endoplasmic reticulum] + UMP [cytosol] -> UDP-glucuronate [cytosol] + UMP [endoplasmic reticulum]. (reversible), encoded by SLC35D1.
- UDP-glucuronate [cytosol] + UMP [endoplasmic reticulum] -> UDP-glucuronate [endoplasmic reticulum] + UMP [cytosol]. MAR04880, encoded by SLC35D1.
- UDP-N-acetyl-D-galactosamine [Golgi apparatus] + UMP [cytosol] -> UDP-N-acetyl-D-galactosamine [cytosol] + UMP [Golgi apparatus]. (reversible), encoded by SLC35A2.
- UDP-N-acetyl-D-galactosamine [cytosol] + UMP [Golgi apparatus] -> UDP-N-acetyl-D-galactosamine [Golgi apparatus] + UMP [cytosol]. MAR07433, encoded by SLC35A2.
- UDP-N-acetylglucosamine [Golgi apparatus] + UMP [cytosol] -> UDP-N-acetylglucosamine [cytosol] + UMP [Golgi apparatus]. (reversible), encoded by SLC35D2.
- UDP-N-acetylglucosamine [cytosol] + UMP [endoplasmic reticulum] -> UDP-N-acetylglucosamine [endoplasmic reticulum] + UMP [cytosol]. MAR04881, encoded by SLC35D2.
- UMP [cytosol] <-> UMP [lysosome]. MAR07715, no gene assigned.
- UDP-N-acetyl-D-galactosamine [endoplasmic reticulum] + UMP [cytosol] -> UDP-N-acetyl-D-galactosamine [cytosol] + UMP [endoplasmic reticulum]. (reversible), encoded by SLC35D1.
- UDP-N-acetyl-D-galactosamine [cytosol] <-> UDP-N-acetyl-D-galactosamine [lysosome]. MAR07470, no gene assigned.
- UDP-N-acetyl-D-galactosamine [cytosol] + UMP [endoplasmic reticulum] -> UDP-N-acetyl-D-galactosamine [endoplasmic reticulum] + UMP [cytosol]. MAR08369, encoded by SLC35D1.
- UMP [cytosol] <-> UMP [endoplasmic reticulum]. MAR08859, no gene assigned.
- UDP-N-acetylglucosamine [cytosol] + UMP [Golgi apparatus] -> UDP-N-acetylglucosamine [Golgi apparatus] + UMP [cytosol]. MAR07434, encoded by SLC35D2.
- UDP-N-acetylglucosamine [cytosol] -> UDP-N-acetylglucosamine [Golgi apparatus]. MAR07435, no gene assigned.
- UDP-glucuronate [cytosol] + UDP-N-acetylglucosamine [cytosol] -> 2 H+ [cytosol] + hyaluronan biosynthesis, precursor 1 [extracellular] + 2 UDP [cytosol]. MAR07568 (EC 2.4.1.212), encoded by HAS3 or HAS1 or HAS2.
- hyaluronan biosynthesis, precursor 1 [extracellular] + UDP-glucuronate [cytosol] + UDP-N-acetylglucosamine [cytosol] -> 2 H+ [cytosol] + hyaluronate [extracellular] + 2 UDP [cytosol]. MAR07569 (EC 2.4.1.212), encoded by HAS3 or HAS1 or HAS2.
- hyaluronate [extracellular] -> hyaluronate [lysosome]. MAR07570, no gene assigned.
- UDP-glucuronate [extracellular] <-> UDP-glucuronate [cytosol]. Transport of UDP-Glucuronate, no gene assigned.
- UDP-galactose [cytosol] -> UDP-galactose [Golgi apparatus]. MAR08856, no gene assigned.
- nLc5Cer [Golgi apparatus] + UDP-galactose [Golgi apparatus] -> H+ [Golgi apparatus] + nLc6Cer [cytosol] + UDP [Golgi apparatus]. MAR08279 (EC 2.4.1.-), encoded by B3GNT3.
- G00077 [Golgi apparatus] + UDP-galactose [Golgi apparatus] -> H+ [cytosol] + iso-nLc8Cer [cytosol] + UDP [Golgi apparatus]. MAR08317 (EC 2.4.1.-), encoded by B3GNT3.
- UDP-galactose [cytosol] -> UDP-galactose [nucleus]. UDPgalactose Transport (Nuclear), no gene assigned.
- UDP-galactose [cytosol] -> UDP-galactose [endoplasmic reticulum]. UDPgalactose Transport, Endoplasmatic Reticulum, no gene assigned.
- IMP [extracellular] <-> IMP [cytosol]. Transport of IMP, no gene assigned.
- IDP [cytosol] <-> IDP [nucleus]. MAR08909, no gene assigned.
- dGMP [mitochondria] -> dGMP [cytosol]. MAR04998, no gene assigned.
- dGMP [cytosol] <-> dGMP [lysosome]. MAR08492, no gene assigned.
- dGMP [cytosol] <-> dGMP [nucleus]. MAR13085, no gene assigned.
- GMP [cytosol] <-> GMP [Golgi apparatus]. MAR07331, no gene assigned.
- GDP-L-fucose [cytosol] + GMP [Golgi apparatus] -> GDP-L-fucose [Golgi apparatus] + GMP [cytosol]. MAR07733, encoded by SLC35C1.
- GDP-L-fucose [Golgi apparatus] + GMP [cytosol] -> GDP-L-fucose [cytosol] + GMP [Golgi apparatus]. (reversible), encoded by SLC35C1.
- GMP [cytosol] <-> GMP [lysosome]. MAR07727, no gene assigned.
- GMP [cytosol] <-> GMP [nucleus]. MAR08894, no gene assigned.
- dCMP [mitochondria] <-> dCMP [cytosol]. DCMPtm, no gene assigned.
- dCMP [cytosol] <-> dCMP [lysosome]. MAR08490, no gene assigned.
- dCMP [extracellular] <-> dCMP [cytosol]. Transport of dCMP, no gene assigned.
- dADP [mitochondria] + dATP [cytosol] -> dADP [cytosol] + dATP [mitochondria]. MAR07854, encoded by SLC25A19.
- dATP [cytosol] <-> dATP [nucleus]. MAR07861, no gene assigned.
- dATP [cytosol] + thiamin-P [mitochondria] -> dATP [mitochondria] + thiamin-P [cytosol]. Antiport of thiamine-phosphate and dATP, encoded by SLC25A19.
- dATP [cytosol] + thiamin-PP [mitochondria] -> dATP [mitochondria] + thiamin-PP [cytosol]. Antiport of thiamine-diphosphate and dATP, encoded by SLC25A19.
- H2O [extracellular] + THF [cytosol] -> H2O [cytosol] + THF [extracellular]. Tetrahydrofolate Transport via Anion Antiport (reversible), encoded by SLC19A1.
- H2O [cytosol] + THF [extracellular] -> H2O [extracellular] + THF [cytosol]. Tetrahydrofolate Transport via Anion Antiport, encoded by SLC19A1.
- THF [cytosol] <-> THF [mitochondria]. MAR03952, no gene assigned.
- S-aminomethyldihydrolipoamide [mitochondria] + THF [mitochondria] -> [protein]-N6-(dihydrolipoyl)lysine [cytosol] + 5,10-methylene-THF [mitochondria] + H+ [mitochondria] + NH3 [mitochondria]. MAR08434 (EC 1.8.1.4, 2.1.2.10), encoded by GCSH and AMT.
- THF [cytosol] <-> THF [lysosome]. MAR08134, no gene assigned.
- prostaglandin F1alpha [cytosol] <-> prostaglandin F1alpha [extracellular]. MAR06270, encoded by SLC22A10.
- alanine [cytosol] + GSH [cytosol] -> (5-L-glutamyl)-L-amino acid [extracellular] + cys-gly [extracellular]. MAR08769 (EC 2.3.2.2), encoded by GGT5 or GGT1 or GGTLC2 or GGT7 or GGTLC1 or GGT6.
- (5-L-glutamyl)-L-amino acid [extracellular] -> 5-oxoproline [cytosol] + alanine [cytosol]. MAR08770 (EC 2.3.2.4), encoded by GGCT or GGACT.
- 5-oxoproline [cytosol] + 2 Na+ [cytosol] -> 5-oxoproline [extracellular] + 2 Na+ [extracellular]. Transport of 5-Oxoprolinate (reversible), no gene assigned.
- 5-oxoproline [extracellular] + 2 Na+ [extracellular] -> 5-oxoproline [cytosol] + 2 Na+ [cytosol]. Transport of 5-Oxoprolinate, no gene assigned.
- alanine [cytosol] + H+ [cytosol] -> alanine [lysosome] + H+ [lysosome]. L-Alanine Reversible Transport via Proton Symport, Lysosomal (reversible), encoded by SLC36A1.
- alanine [lysosome] + H+ [lysosome] -> alanine [cytosol] + H+ [cytosol]. L-Alanine Reversible Transport via Proton Symport, Lysosomal, encoded by SLC36A1.
- alanine [cytosol] <-> alanine [peroxisome]. MAR04790, no gene assigned.
- alanine [cytosol] -> alanine [mitochondria]. MAR05113, encoded by SFXN1.
- alanine [cytosol] + glycine [extracellular] -> alanine [extracellular] + glycine [cytosol]. MAR05458, encoded by SLC7A5 or SLC7A10 or SLC3A2.
- alanine [extracellular] -> alanine [cytosol]. MAR05077, encoded by (SLC7A8 and SLC3A2) or SLC7A2 or SLC7A5 or SLC36A1 or SLC7A10 or SLC7A1 or SLC43A1 or SLC7A7 or SLC7A3 or SLC43A2.
- alanine [cytosol] + glutamine [extracellular] -> alanine [extracellular] + glutamine [cytosol]. MAR05473, encoded by SLC7A5 or SLC7A10 or SLC3A2.
- alanine [extracellular] + Na+ [extracellular] -> alanine [cytosol] + Na+ [cytosol]. MAR05305, encoded by SLC7A2 or SLC6A15 or SLC1A5 or SLC38A1 or SLC1A4 or SLC38A2 or SLC38A4 or SLC7A1 or SLC7A3 or SLC6A19.
- alanine [cytosol] + serine [extracellular] -> alanine [extracellular] + serine [cytosol]. MAR05474, encoded by SLC7A5.
- alanine [extracellular] + H+ [cytosol] + 2 Na+ [extracellular] -> alanine [cytosol] + H+ [extracellular] + 2 Na+ [cytosol]. MAR05307, encoded by SLC38A5 or SLC38A3.
- alanine [cytosol] + methionine [extracellular] -> alanine [extracellular] + methionine [cytosol]. MAR05475, encoded by SLC7A5.
- alanine [extracellular] + glycine [cytosol] -> alanine [cytosol] + glycine [extracellular]. (reversible), encoded by SLC7A5 or SLC7A10 or SLC3A2.
- alanine [cytosol] + tryptophan [extracellular] -> alanine [extracellular] + tryptophan [cytosol]. MAR05476, encoded by SLC7A5.
- alanine [extracellular] + glutamine [cytosol] -> alanine [cytosol] + glutamine [extracellular]. (reversible), encoded by SLC7A5 or SLC7A10 or SLC3A2.
- alanine [cytosol] + phenylalanine [extracellular] -> alanine [extracellular] + phenylalanine [cytosol]. MAR05477, encoded by SLC7A5.
- alanine [extracellular] + serine [cytosol] -> alanine [cytosol] + serine [extracellular]. (reversible), encoded by SLC7A5.
- alanine [cytosol] + tyrosine [extracellular] -> alanine [extracellular] + tyrosine [cytosol]. MAR05478, encoded by SLC7A5.
- alanine [extracellular] + methionine [cytosol] -> alanine [cytosol] + methionine [extracellular]. (reversible), encoded by SLC7A5.
- alanine [cytosol] + cysteine [extracellular] -> alanine [extracellular] + cysteine [cytosol]. MAR05479, encoded by SLC7A5.
- alanine [extracellular] + tryptophan [cytosol] -> alanine [cytosol] + tryptophan [extracellular]. (reversible), encoded by SLC7A5.
- alanine [cytosol] + leucine [extracellular] -> alanine [extracellular] + leucine [cytosol]. MAR05480, encoded by SLC7A5.
- alanine [extracellular] + phenylalanine [cytosol] -> alanine [cytosol] + phenylalanine [extracellular]. (reversible), encoded by SLC7A5.
- alanine [cytosol] + proline [extracellular] -> alanine [extracellular] + proline [cytosol]. MAR05481, encoded by SLC7A5.
- alanine [extracellular] + tyrosine [cytosol] -> alanine [cytosol] + tyrosine [extracellular]. (reversible), encoded by SLC7A5.
- alanine [cytosol] + asparagine [extracellular] -> alanine [extracellular] + asparagine [cytosol]. MAR05482, encoded by SLC7A5.
- alanine [extracellular] + cysteine [cytosol] -> alanine [cytosol] + cysteine [extracellular]. (reversible), encoded by SLC7A5.
- alanine [cytosol] + valine [extracellular] -> alanine [extracellular] + valine [cytosol]. MAR05483, encoded by SLC7A5.
- alanine [extracellular] + leucine [cytosol] -> alanine [cytosol] + leucine [extracellular]. (reversible), encoded by SLC7A5.
- alanine [cytosol] + threonine [extracellular] -> alanine [extracellular] + threonine [cytosol]. MAR05484, encoded by SLC7A5.
- alanine [extracellular] + proline [cytosol] -> alanine [cytosol] + proline [extracellular]. (reversible), encoded by SLC7A5.
- alanine [cytosol] + homoserine [extracellular] -> alanine [extracellular] + homoserine [cytosol]. MAR05485, encoded by SLC7A5.
- alanine [extracellular] + asparagine [cytosol] -> alanine [cytosol] + asparagine [extracellular]. (reversible), encoded by SLC7A5.
- alanine [cytosol] + isoleucine [extracellular] -> alanine [extracellular] + isoleucine [cytosol]. MAR05486, encoded by SLC7A5.
- alanine [extracellular] + valine [cytosol] -> alanine [cytosol] + valine [extracellular]. (reversible), encoded by SLC7A5.
- alanine [cytosol] + glycine [extracellular] + Na+ [extracellular] -> alanine [extracellular] + glycine [cytosol] + Na+ [cytosol]. MAR05587, encoded by SLC7A6 or SLC7A5.
- alanine [extracellular] + threonine [cytosol] -> alanine [cytosol] + threonine [extracellular]. (reversible), encoded by SLC7A5.
- alanine [cytosol] + glutamine [extracellular] + Na+ [extracellular] -> alanine [extracellular] + glutamine [cytosol] + Na+ [cytosol]. MAR05618, encoded by SLC7A6 or SLC1A5.
- alanine [extracellular] + homoserine [cytosol] -> alanine [cytosol] + homoserine [extracellular]. (reversible), encoded by SLC7A5.
- alanine [cytosol] + Na+ [extracellular] + serine [extracellular] -> alanine [extracellular] + Na+ [cytosol] + serine [cytosol]. MAR05633, encoded by SLC7A6 or SLC1A5 or SLC1A4.
- alanine [extracellular] + isoleucine [cytosol] -> alanine [cytosol] + isoleucine [extracellular]. (reversible), encoded by SLC7A5.
- alanine [cytosol] + methionine [extracellular] + Na+ [extracellular] -> alanine [extracellular] + methionine [cytosol] + Na+ [cytosol]. MAR05648, encoded by SLC7A6 or SLC7A5.
- alanine [extracellular] + glycine [cytosol] + Na+ [extracellular] -> alanine [cytosol] + glycine [extracellular] + Na+ [cytosol]. MAR05602, encoded by SLC7A6 or SLC7A5.
- alanine [cytosol] + Na+ [extracellular] + tryptophan [extracellular] -> alanine [extracellular] + Na+ [cytosol] + tryptophan [cytosol]. MAR05663, encoded by SLC7A6 or SLC7A5.
- alanine [extracellular] + glutamine [cytosol] + Na+ [extracellular] -> alanine [cytosol] + glutamine [extracellular] + Na+ [cytosol]. MAR05603, encoded by SLC7A6 or SLC1A5.
- alanine [cytosol] + Na+ [extracellular] + phenylalanine [extracellular] -> alanine [extracellular] + Na+ [cytosol] + phenylalanine [cytosol]. MAR05678, encoded by SLC7A6.
- alanine [extracellular] + Na+ [extracellular] + serine [cytosol] -> alanine [cytosol] + Na+ [cytosol] + serine [extracellular]. MAR05604, encoded by SLC7A6 or SLC1A5 or SLC1A4.
- alanine [cytosol] + Na+ [extracellular] + tyrosine [extracellular] -> alanine [extracellular] + Na+ [cytosol] + tyrosine [cytosol]. MAR05693, encoded by SLC7A6.
- alanine [extracellular] + methionine [cytosol] + Na+ [extracellular] -> alanine [cytosol] + methionine [extracellular] + Na+ [cytosol]. MAR05605, encoded by SLC7A6 or SLC7A5.
- alanine [cytosol] + cysteine [extracellular] + Na+ [extracellular] -> alanine [extracellular] + cysteine [cytosol] + Na+ [cytosol]. MAR05708, encoded by SLC7A6 or SLC1A5 or SLC1A4.
- alanine [extracellular] + Na+ [extracellular] + tryptophan [cytosol] -> alanine [cytosol] + Na+ [cytosol] + tryptophan [extracellular]. MAR05606, encoded by SLC7A6 or SLC7A5.
- alanine [cytosol] + leucine [extracellular] + Na+ [extracellular] -> alanine [extracellular] + leucine [cytosol] + Na+ [cytosol]. MAR05723, encoded by SLC7A6.
- alanine [extracellular] + Na+ [extracellular] + phenylalanine [cytosol] -> alanine [cytosol] + Na+ [cytosol] + phenylalanine [extracellular]. MAR05607, encoded by SLC7A6 or SLC7A5.
- alanine [cytosol] + Na+ [extracellular] + proline [extracellular] -> alanine [extracellular] + Na+ [cytosol] + proline [cytosol]. MAR05738, encoded by SLC7A6.
- alanine [extracellular] + Na+ [extracellular] + tyrosine [cytosol] -> alanine [cytosol] + Na+ [cytosol] + tyrosine [extracellular]. MAR05608, encoded by SLC7A6 or SLC7A5.
- alanine [cytosol] + asparagine [extracellular] + Na+ [extracellular] -> alanine [extracellular] + asparagine [cytosol] + Na+ [cytosol]. MAR05753, encoded by SLC7A6 or SLC1A5.
- alanine [extracellular] + cysteine [cytosol] + Na+ [extracellular] -> alanine [cytosol] + cysteine [extracellular] + Na+ [cytosol]. MAR05609, encoded by SLC7A6 or SLC1A5 or SLC1A4.
- alanine [cytosol] + Na+ [extracellular] + valine [extracellular] -> alanine [extracellular] + Na+ [cytosol] + valine [cytosol]. MAR05768, encoded by SLC7A6.
- alanine [extracellular] + leucine [cytosol] + Na+ [extracellular] -> alanine [cytosol] + leucine [extracellular] + Na+ [cytosol]. MAR05610, encoded by SLC7A6 or SLC7A5.
- alanine [cytosol] + Na+ [extracellular] + threonine [extracellular] -> alanine [extracellular] + Na+ [cytosol] + threonine [cytosol]. MAR05783, encoded by SLC7A6 or SLC1A5 or SLC1A4.
- alanine [extracellular] + Na+ [extracellular] + proline [cytosol] -> alanine [cytosol] + Na+ [cytosol] + proline [extracellular]. MAR05611, encoded by SLC7A6 or SLC7A5.
- alanine [cytosol] + homoserine [extracellular] + Na+ [extracellular] -> alanine [extracellular] + homoserine [cytosol] + Na+ [cytosol]. MAR05798, encoded by SLC7A6.
- alanine [extracellular] + asparagine [cytosol] + Na+ [extracellular] -> alanine [cytosol] + asparagine [extracellular] + Na+ [cytosol]. MAR05612, encoded by SLC7A6 or SLC1A5.
- alanine [cytosol] + isoleucine [extracellular] + Na+ [extracellular] -> alanine [extracellular] + isoleucine [cytosol] + Na+ [cytosol]. MAR05813, encoded by SLC7A6.
- alanine [extracellular] + Na+ [extracellular] + valine [cytosol] -> alanine [cytosol] + Na+ [cytosol] + valine [extracellular]. MAR05613, encoded by SLC7A6 or SLC7A5.
- alanine [cytosol] + lysine [extracellular] -> alanine [extracellular] + lysine [cytosol]. MAR05908, encoded by SLC7A9 and SLC7A6 and SLC3A1.
- alanine [extracellular] + Na+ [extracellular] + threonine [cytosol] -> alanine [cytosol] + Na+ [cytosol] + threonine [extracellular]. MAR05614, encoded by SLC7A6 or SLC1A5 or SLC1A4.
- alanine [cytosol] + arginine [extracellular] -> alanine [extracellular] + arginine [cytosol]. MAR05924, encoded by SLC7A9 and SLC7A6 and SLC3A1.
- alanine [extracellular] + homoserine [cytosol] + Na+ [extracellular] -> alanine [cytosol] + homoserine [extracellular] + Na+ [cytosol]. MAR05615, encoded by SLC7A6 or SLC7A5.
- alanine [cytosol] + ornithine [extracellular] -> alanine [extracellular] + ornithine [cytosol]. MAR05940, encoded by SLC7A9 and SLC7A6 and SLC3A1.
- alanine [extracellular] + isoleucine [cytosol] + Na+ [extracellular] -> alanine [cytosol] + isoleucine [extracellular] + Na+ [cytosol]. MAR05616, encoded by SLC7A6 or SLC7A5.
- alanine [cytosol] + histidine [extracellular] -> alanine [extracellular] + histidine [cytosol]. MAR05956, encoded by SLC7A9 and SLC7A6 and SLC3A1.
- alanine [extracellular] + lysine [cytosol] + Na+ [extracellular] -> alanine [cytosol] + lysine [extracellular] + Na+ [cytosol]. MAR05832, encoded by SLC7A6.
- alanine [cytosol] + citrulline [extracellular] -> alanine [extracellular] + citrulline [cytosol]. MAR05972, encoded by SLC7A9 and SLC7A6 and SLC3A1.
- alanine [extracellular] + arginine [cytosol] + Na+ [extracellular] -> alanine [cytosol] + arginine [extracellular] + Na+ [cytosol]. MAR05833, encoded by SLC7A6.
- alanine [cytosol] + cystine [extracellular] -> alanine [extracellular] + cystine [cytosol]. Transport of L-Cystine (L-Alanine antiport) by B0, +At Transporter, encoded by SLC7A9 and SLC3A1.
- alanine [extracellular] + Na+ [extracellular] + ornithine [cytosol] -> alanine [cytosol] + Na+ [cytosol] + ornithine [extracellular]. MAR05834, encoded by SLC7A6.
- citrulline [cytosol] + ornithine [extracellular] -> citrulline [extracellular] + ornithine [cytosol]. Amino Acid-Polyamine-Organocation (Apc) Tcdb:2.A.3.8.15, encoded by SLC7A9.
- citrulline [extracellular] + ornithine [cytosol] -> citrulline [cytosol] + ornithine [extracellular]. Amino Acid-Polyamine-Organocation (Apc) Tcdb:2.A.3.8.15 (reversible), encoded by SLC7A9.
- citrulline [mitochondria] <-> citrulline [cytosol]. Citrulline Mitochondrial Transport via Proton Antiport (EC 3.2.1.14), encoded by SLC25A15 or SLC25A2.
- citrulline [cytosol] + ornithine [mitochondria] -> citrulline [mitochondria] + ornithine [cytosol]. Mitochondrial Carrier (Mc) Tcdb:2.A.29.19.1, encoded by SLC25A2.

Subsystem: Transport